Protein export - Bacillus sp. WP8
KEGG pathway bacw03060
Organism: Bacillus sp. WP8 (Prokaryotes > Bacteria > Bacilli > Bacillus)
Projected from a reference pathway through KEGG orthologs, so not all of it need apply to this organism.
Class: Genetic Information Processing > Folding, sorting and degradation

The protein export is the active transport of proteins from the cytoplasm to the exterior of the cell, or to the periplasmic compartment in Gram-negative bacteria. The sec dependent pathway is the general protein export system that transports newly synthesized proteins into or across the cell membrane. The translocation channel is formed from a conserved trimeric membrane protein complex, called the Sec61/SecY complex. The twin-arginine translocation (Tat) pathway is another protein transport system that transports folded proteins in bacteria, archaea, and chloroplasts. Many Tat systems comprise three functionally different membrane proteins, TatA, TatB, and TatC, but TatA and TatE seem to have overlapping functions, with TatA having by far the more important role.

Genes
QR42_00825: preprotein translocase subunit SecY [K03076]
QR42_00645: preprotein translocase subunit SecE [K03073]
QR42_15290: preprotein translocase subunit SecG [K03075]
QR42_12180: preprotein translocase subunit SecD [K12257]
QR42_12205: preprotein translocase subunit YajC [K03210]
QR42_10765: OxaA-like protein precursor [K03217]
QR42_18685: OxaA-like protein precursor [K03217]
QR42_15975: preprotein translocase subunit SecA [K03070; EC 7.4.2.8]
QR42_07640: signal recognition particle [K03106; EC 3.6.5.4]
QR42_07630: cell division protein FtsY [K03110]
QR42_03015: preprotein translocase subunit TatA [K03116]
QR42_03020: preprotein translocase subunit TatC [K03118]
QR42_04380: signal peptidase [K03100; EC 3.4.21.89]
QR42_05125: signal peptidase [K03100; EC 3.4.21.89]
QR42_06840: signal peptidase [K03100; EC 3.4.21.89]
QR42_07380: peptidase A8 [K03101; EC 3.4.23.36]
QR42_11090: signal peptidase [K13280; EC 3.4.21.89]
